One subsystem of Bacteroides fragilis YCH46 (cgj-tang/MAMBO_MCMC_run), a genome-scale metabolic model of Bacteroides fragilis YCH46: 22 reactions and 26 genes.
The model file names no subsystems; reactions are grouped by the subsystem or pathway that their identifiers have in BiGG, VMH, KEGG or MetaCyc, so a group may be only a fragment of its pathway.

reaction | equation | compartment | EC | gene rule | PMID
adenylosuccinate synthase | L-aspartate(1-) + GTP + IMP → N6-(1,2-Dicarboxyethyl)-AMP + GDP + 2 H+ + phosphate | cytosol | 6.3.4.4 | 6666666.58861.peg.3535 | -
adenylsuccinate lyase | N6-(1,2-Dicarboxyethyl)-AMP ⇌ AMP + Fumarate | cytosol | 4.3.2.2 | 6666666.58861.peg.4155 | -
adenylosuccinate lyase | (S)-2-[5-Amino-1-(5-phospho-D-ribosyl)imidazole-4-carboxamido]succinate ⇌ 5-Amino-1-(5-Phospho-D-ribosyl)imidazole-4-carboxamide + Fumarate | cytosol | 4.3.2.2 | 6666666.58861.peg.4155 | -
phosphoribosylaminoimidazolecarboxamide formyltransferase | 10-Formyltetrahydrofolate + 5-Amino-1-(5-Phospho-D-ribosyl)imidazole-4-carboxamide ⇌ 5-Formamido-1-(5-phospho-D-ribosyl)imidazole-4-carboxamide + 5,6,7,8-Tetrahydrofolate | cytosol | 2.1.2.3 | 6666666.58861.peg.2749 or 295405.11.peg.3952 | -
IMP cyclohydrolase | H2O + IMP ⇌ 5-Formamido-1-(5-phospho-D-ribosyl)imidazole-4-carboxamide | cytosol | 3.5.4.10 | 295405.11.peg.3952 | -
Fumarate dependent DHORD | (S)-dihydroorotate + Fumarate → Orotate + Succinate | cytosol | 1.3.98.1 | 6666666.58861.peg.2231 | -
aspartate carbamoyltransferase | L-aspartate(1-) + Carbamoyl phosphate → N-Carbamoyl-L-aspartate + H+ + phosphate | cytosol | 2.1.3.2 | 6666666.58861.peg.2278 | -
dihydroorotase | (S)-dihydroorotate + H2O ⇌ N-Carbamoyl-L-aspartate + H+ | cytosol | 3.5.2.3 | 6666666.58861.peg.3219 | -
CTP synthase (glutamine) | ATP + L-glutamine + H2O + UTP → ADP + CTP + L-glutamate(1-) + 2 H+ + phosphate | cytosol | 6.3.4.2 | 6666666.58861.peg.2683 | -
dihydoorotic acid dehydrogenase (quinone8) | (S)-dihydroorotate + Ubiquinone-8 → Orotate + Ubiquinol-8 | cytosol | 1.3.5.2 | 6666666.58861.peg.2231 or (6666666.58861.peg.2477 and 6666666.58861.peg.2478) | -
dihydroorotic acid (menaquinone-8) | (S)-dihydroorotate + Menaquinone 8 → Menaquinol 8 + Orotate | cytosol | 1.3.5.2 | 6666666.58861.peg.2477 and 6666666.58861.peg.2478 | -
(S)-Dihydroorotateoxygen oxidoreductase | (S)-dihydroorotate + O2 → Hydrogen peroxide + Orotate | cytosol | 1.3.3.1 | 6666666.58861.peg.2231 or (6666666.58861.peg.2477 and 6666666.58861.peg.2478) | -
GAR transformylase-T | ATP + Formate + N1-(5-Phospho-D-ribosyl)glycinamide → ADP + N2-Formyl-N1-(5-phospho-D-ribosyl)glycinamide + H+ + phosphate | cytosol | 2.1.2.- | 6666666.58861.peg.2239 | -
phosphoribosylformylglycinamidine synthase | ATP + N2-Formyl-N1-(5-phospho-D-ribosyl)glycinamide + L-glutamine + H2O → ADP + 2-(Formamido)-N1-(5-phospho-D-ribosyl)acetamidine + L-glutamate(1-) + H+ + phosphate | cytosol | 1.1.1.21 | 295405.11.peg.3186 | -
phosphoribosylaminoimidazole synthase | ATP + 2-(Formamido)-N1-(5-phospho-D-ribosyl)acetamidine → ADP + 5-amino-1-(5-phospho-D-ribosyl)imidazole + 2 H+ + phosphate | cytosol | 6.3.3.1 | 295405.11.peg.914 | -
glutamine phosphoribosyldiphosphate amidotransferase | L-glutamine + H2O + 5-Phospho-alpha-D-ribose 1-diphosphate → L-glutamate(1-) + Diphosphate + 5-Phospho-beta-D-ribosylamine | cytosol | 2.4.2.14 | 6666666.58861.peg.1356 or 295405.11.peg.2547 | -
IMP dehydrogenase | H2O + IMP + NAD+ → H+ + NADH + Xanthosine 5'-phosphate | cytosol | 1.1.1.205 | 6666666.58861.peg.3655 or 6666666.58861.peg.4213 | -
GMP synthase | ATP + L-glutamine + H2O + Xanthosine 5'-phosphate → AMP + L-glutamate(1-) + GMP + 2 H+ + Diphosphate | cytosol | 6.3.5.2 | 6666666.58861.peg.1024 | -
guanylate kinase (GMPdATP) | dATP + GMP ⇌ dADP + GDP | cytosol | 2.7.4.8 | 6666666.58861.peg.3830 | -
orotidine-5'-phosphate decarboxylase | H+ + Orotidine 5'-phosphate → CO2 + UMP | cytosol | 4.1.1.23 | 6666666.58861.peg.966 | -
phosphoribosylaminoimidazolesuccinocarboxamide synthase | 5-amino-1-(5-phospho-D-ribosyl)imidazole-4-carboxylate + L-aspartate(1-) + ATP → (S)-2-[5-Amino-1-(5-phospho-D-ribosyl)imidazole-4-carboxamido]succinate + ADP + H+ + phosphate | cytosol | 6.3.2.6 | 6666666.58861.peg.975 | -
yUMP synthetase | alpha-D-Ribose 5-phosphate + uracil ⇌ H2O + Pseudouridine 5-phosphate | cytosol | 4.2.1.70 | (6666666.58861.peg.982 and 6666666.58861.peg.103) or (6666666.58861.peg.1195 and 6666666.58861.peg.543 and 6666666.58861.peg.4154) | -

Subsystem: Purine and Pyrimidine Biosynthesis